# Metabolic pathways - Romboutsia sp. CE17 (part 1 of 5)
KEGG pathway roc01100
Organism: Romboutsia sp. CE17 (Prokaryotes > Bacteria > Clostridia > Romboutsia)
Derived from the reference map by orthology, which does not show that the pathway is active here.
Class: Pathway map

[Fatty acid biosynthesis, elongation (module M00083, complete in this genome)]
Step 1: Acetyl-[acyl-carrier protein] + Malonyl-[acyl-carrier protein] <=> Acetoacetyl-[acp]. Acetyl-[acyl-carrier protein] + Malonyl-[acyl-carrier protein] <=> Acetoacetyl-[acp] + CO2 + Acyl-carrier protein (R04355, EC 2.3.1.179). Catalysed by 3-oxoacyl-[acyl-carrier-protein] synthase II: fabF (HF520_05870).
Step 2: Acetoacetyl-[acp] <=> (3R)-3-Hydroxybutanoyl-[acyl-carrier protein]. (3R)-3-Hydroxybutanoyl-[acyl-carrier protein] + NADP+ <=> Acetoacetyl-[acp] + NADPH + H+ (R04533, EC 1.1.1.100). Catalysed by 3-oxoacyl-[acyl-carrier protein] reductase: HF520_04415, HF520_05630, fabG (HF520_05875).
Step 3: (3R)-3-Hydroxybutanoyl-[acyl-carrier protein] <=> But-2-enoyl-[acyl-carrier protein]. (3R)-3-Hydroxybutanoyl-[acyl-carrier protein] <=> But-2-enoyl-[acyl-carrier protein] + H2O (R04428, EC 4.2.1.59). Catalysed by 3-hydroxyacyl-[acyl-carrier-protein] dehydratase: fabZ (HF520_05860).
Step 4: But-2-enoyl-[acyl-carrier protein] <=> Butyryl-[acp]. Butyryl-[acp] + NAD+ <=> But-2-enoyl-[acyl-carrier protein] + NADH + H+ (R04429, EC 1.3.1.9). Catalysed by enoyl-[acyl-carrier protein] reductase II: fabK (HF520_05885).
Step 5: Butyryl-[acp] + Malonyl-[acyl-carrier protein] <=> 3-Oxohexanoyl-[acp]. Butyryl-[acp] + Malonyl-[acyl-carrier protein] <=> 3-Oxohexanoyl-[acp] + CO2 + Acyl-carrier protein (R04952, EC 2.3.1.179). Catalysed by 3-oxoacyl-[acyl-carrier-protein] synthase II: fabF.
Step 6: 3-Oxohexanoyl-[acp] <=> (3R)-3-Hydroxyhexanoyl-[acyl-carrier protein]. (3R)-3-Hydroxyhexanoyl-[acyl-carrier protein] + NADP+ <=> 3-Oxohexanoyl-[acp] + NADPH + H+ (R04953, EC 1.1.1.100). Catalysed by 3-oxoacyl-[acyl-carrier protein] reductase: HF520_04415, HF520_05630, fabG.
Step 7: (3R)-3-Hydroxyhexanoyl-[acyl-carrier protein] <=> trans-Hex-2-enoyl-[acp]. (3R)-3-Hydroxyhexanoyl-[acyl-carrier protein] <=> trans-Hex-2-enoyl-[acp] + H2O (R04954, EC 4.2.1.59). Catalysed by 3-hydroxyacyl-[acyl-carrier-protein] dehydratase: fabZ.
Step 8: trans-Hex-2-enoyl-[acp] <=> Hexanoyl-[acp]. Hexanoyl-[acp] + NAD+ <=> trans-Hex-2-enoyl-[acp] + NADH + H+ (R04955, EC 1.3.1.9). Catalysed by enoyl-[acyl-carrier protein] reductase II: fabK.
Step 9: Hexanoyl-[acp] + Malonyl-[acyl-carrier protein] <=> 3-Oxooctanoyl-[acp]. Hexanoyl-[acp] + Malonyl-[acyl-carrier protein] <=> 3-Oxooctanoyl-[acp] + CO2 + Acyl-carrier protein (R04957, EC 2.3.1.179). Catalysed by 3-oxoacyl-[acyl-carrier-protein] synthase II: fabF.
Step 10: 3-Oxooctanoyl-[acp] <=> (3R)-3-Hydroxyoctanoyl-[acyl-carrier protein]. (3R)-3-Hydroxyoctanoyl-[acyl-carrier protein] + NADP+ <=> 3-Oxooctanoyl-[acp] + NADPH + H+ (R04536, EC 1.1.1.100). Catalysed by 3-oxoacyl-[acyl-carrier protein] reductase: HF520_04415, HF520_05630, fabG.
Step 11: (3R)-3-Hydroxyoctanoyl-[acyl-carrier protein] <=> trans-Oct-2-enoyl-[acp]. (3R)-3-Hydroxyoctanoyl-[acyl-carrier protein] <=> trans-Oct-2-enoyl-[acp] + H2O (R04537, EC 4.2.1.59). Catalysed by 3-hydroxyacyl-[acyl-carrier-protein] dehydratase: fabZ.
Step 12: trans-Oct-2-enoyl-[acp] <=> Octanoyl-[acp]. Octanoyl-[acp] + NAD+ <=> trans-Oct-2-enoyl-[acp] + NADH + H+ (R04958, EC 1.3.1.9). Catalysed by enoyl-[acyl-carrier protein] reductase II: fabK.
Step 13: Octanoyl-[acp] + Malonyl-[acyl-carrier protein] <=> 3-Oxodecanoyl-[acp]. Octanoyl-[acp] + Malonyl-[acyl-carrier protein] <=> 3-Oxodecanoyl-[acp] + CO2 + Acyl-carrier protein (R04960, EC 2.3.1.179). Catalysed by 3-oxoacyl-[acyl-carrier-protein] synthase II: fabF.
Step 14: 3-Oxodecanoyl-[acp] <=> (3R)-3-Hydroxydecanoyl-[acyl-carrier protein]. (3R)-3-Hydroxydecanoyl-[acyl-carrier protein] + NADP+ <=> 3-Oxodecanoyl-[acp] + NADPH (R04534, EC 1.1.1.100). Catalysed by 3-oxoacyl-[acyl-carrier protein] reductase: HF520_04415, HF520_05630, fabG.
Step 15: (3R)-3-Hydroxydecanoyl-[acyl-carrier protein] <=> trans-Dec-2-enoyl-[acp]. (3R)-3-Hydroxydecanoyl-[acyl-carrier protein] <=> trans-Dec-2-enoyl-[acp] + H2O (R04535, EC 4.2.1.59). Catalysed by 3-hydroxyacyl-[acyl-carrier-protein] dehydratase: fabZ.
Step 16: trans-Dec-2-enoyl-[acp] <=> Decanoyl-[acp]. Decanoyl-[acp] + NAD+ <=> trans-Dec-2-enoyl-[acp] + NADH + H+ (R04961, EC 1.3.1.9). Catalysed by enoyl-[acyl-carrier protein] reductase II: fabK.
Step 17: Decanoyl-[acp] + Malonyl-[acyl-carrier protein] <=> 3-Oxododecanoyl-[acp]. Decanoyl-[acp] + Malonyl-[acyl-carrier protein] <=> 3-Oxododecanoyl-[acp] + CO2 + Acyl-carrier protein (R04963, EC 2.3.1.179). Catalysed by 3-oxoacyl-[acyl-carrier-protein] synthase II: fabF.
Step 18: 3-Oxododecanoyl-[acp] <=> (3R)-3-Hydroxydodecanoyl-[acyl-carrier protein]. (3R)-3-Hydroxydodecanoyl-[acyl-carrier protein] + NADP+ <=> 3-Oxododecanoyl-[acp] + NADPH + H+ (R04964, EC 1.1.1.100). Catalysed by 3-oxoacyl-[acyl-carrier protein] reductase: HF520_04415, HF520_05630, fabG.
Step 19: (3R)-3-Hydroxydodecanoyl-[acyl-carrier protein] <=> trans-Dodec-2-enoyl-[acp]. (3R)-3-Hydroxydodecanoyl-[acyl-carrier protein] <=> trans-Dodec-2-enoyl-[acp] + H2O (R04965, EC 4.2.1.59). Catalysed by 3-hydroxyacyl-[acyl-carrier-protein] dehydratase: fabZ.
Step 20: trans-Dodec-2-enoyl-[acp] <=> Dodecanoyl-[acyl-carrier protein]. Dodecanoyl-[acyl-carrier protein] + NAD+ <=> trans-Dodec-2-enoyl-[acp] + NADH + H+ (R04724, EC 1.3.1.9). Catalysed by enoyl-[acyl-carrier protein] reductase II: fabK.
Step 21: Dodecanoyl-[acyl-carrier protein] + Malonyl-[acyl-carrier protein] <=> 3-Oxotetradecanoyl-[acp]. Dodecanoyl-[acyl-carrier protein] + Malonyl-[acyl-carrier protein] <=> 3-Oxotetradecanoyl-[acp] + CO2 + Acyl-carrier protein (R04726, EC 2.3.1.179). Catalysed by 3-oxoacyl-[acyl-carrier-protein] synthase II: fabF.
Step 22: 3-Oxotetradecanoyl-[acp] <=> (3R)-3-Hydroxytetradecanoyl-[acyl-carrier protein]. (3R)-3-Hydroxytetradecanoyl-[acyl-carrier protein] + NADP+ <=> 3-Oxotetradecanoyl-[acp] + NADPH + H+ (R04566, EC 1.1.1.100). Catalysed by 3-oxoacyl-[acyl-carrier protein] reductase: HF520_04415, HF520_05630, fabG.
Step 23: (3R)-3-Hydroxytetradecanoyl-[acyl-carrier protein] <=> trans-Tetradec-2-enoyl-[acp]. (3R)-3-Hydroxytetradecanoyl-[acyl-carrier protein] <=> trans-Tetradec-2-enoyl-[acp] + H2O (R04568, EC 4.2.1.59). Catalysed by 3-hydroxyacyl-[acyl-carrier-protein] dehydratase: fabZ.
Step 24: trans-Tetradec-2-enoyl-[acp] <=> Tetradecanoyl-[acp]. Tetradecanoyl-[acp] + NAD+ <=> trans-Tetradec-2-enoyl-[acp] + NADH + H+ (R04966, EC 1.3.1.9). Catalysed by enoyl-[acyl-carrier protein] reductase II: fabK.
Step 25: Tetradecanoyl-[acp] + Malonyl-[acyl-carrier protein] <=> 3-Oxohexadecanoyl-[acp]. Tetradecanoyl-[acp] + Malonyl-[acyl-carrier protein] <=> 3-Oxohexadecanoyl-[acp] + CO2 + Acyl-carrier protein (R04968, EC 2.3.1.179). Catalysed by 3-oxoacyl-[acyl-carrier-protein] synthase II: fabF.
Step 26: 3-Oxohexadecanoyl-[acp] <=> (3R)-3-Hydroxypalmitoyl-[acyl-carrier protein]. (3R)-3-Hydroxypalmitoyl-[acyl-carrier protein] + NADP+ <=> 3-Oxohexadecanoyl-[acp] + NADPH + H+ (R04543, EC 1.1.1.100). Catalysed by 3-oxoacyl-[acyl-carrier protein] reductase: HF520_04415, HF520_05630, fabG.
Step 27: (3R)-3-Hydroxypalmitoyl-[acyl-carrier protein] <=> trans-Hexadec-2-enoyl-[acp]. (3R)-3-Hydroxypalmitoyl-[acyl-carrier protein] <=> trans-Hexadec-2-enoyl-[acp] + H2O (R04544, EC 4.2.1.59). Catalysed by 3-hydroxyacyl-[acyl-carrier-protein] dehydratase: fabZ.
Step 28: trans-Hexadec-2-enoyl-[acp] <=> Hexadecanoyl-[acp]. Hexadecanoyl-[acp] + NAD+ <=> trans-Hexadec-2-enoyl-[acp] + NADH + H+ (R04969, EC 1.3.1.9). Catalysed by enoyl-[acyl-carrier protein] reductase II: fabK.

[Cobalamin biosynthesis, anaerobic, uroporphyrinogen III => sirohydrochlorin => cobyrinate a,c-diamide (module M00924, complete in this genome)]
Step 1: Uroporphyrinogen III <=> Precorrin 2. 2 S-Adenosyl-L-methionine + Uroporphyrinogen III <=> 2 S-Adenosyl-L-homocysteine + Precorrin 2 (R03194, EC 2.1.1.107). Catalysed by uroporphyrinogen III methyltransferase / synthase: cobA (HF520_11945).
Step 2: Precorrin 2 <=> Sirohydrochlorin. Precorrin 2 + NAD+ <=> Sirohydrochlorin + NADH + H+ (R03947, EC 1.3.1.76). Catalysed by precorrin-2 dehydrogenase: HF520_11820.
Step 3: Sirohydrochlorin <=> Cobalt-sirohydrochlorin. Sirohydrochlorin + Cobalt ion <=> Cobalt-sirohydrochlorin + 2 H+ (R05807, EC 4.99.1.3). Catalysed by sirohydrochlorin cobaltochelatase: HF520_11960.
Step 4: Cobalt-sirohydrochlorin <=> Cobalt-factor III. Cobalt-sirohydrochlorin + S-Adenosyl-L-methionine <=> Cobalt-factor III + S-Adenosyl-L-homocysteine (R05808, EC 2.1.1.151). Catalysed by precorrin-2/cobalt-factor-2 C20-methyltransferase: HF520_11955.
Step 5: Cobalt-factor III <=> Cobalt-precorrin 4. S-Adenosyl-L-methionine + Cobalt-factor III + Reduced acceptor <=> S-Adenosyl-L-homocysteine + Cobalt-precorrin 4 + Acceptor (R11580, EC 2.1.1.272). Catalysed by precorrin-3B C17-methyltransferase / cobalt-factor III methyltransferase: cobJ (HF520_11970).
Step 6: Cobalt-precorrin 4 <=> Cobalt-precorrin 5A. Cobalt-precorrin 4 + S-Adenosyl-L-methionine <=> Cobalt-precorrin 5A + S-Adenosyl-L-homocysteine (R05810, EC 2.1.1.271). Catalysed by precorrin-4/cobalt-precorrin-4 C11-methyltransferase: HF520_11980.
Step 7: Cobalt-precorrin 5A <=> Cobalt-precorrin 5B. Cobalt-precorrin 5A + H2O <=> Cobalt-precorrin 5B + Acetaldehyde (R07772, EC 3.7.1.12). Catalysed by cobalt-precorrin 5A hydrolase: cbiG (HF520_11975).
Step 8: Cobalt-precorrin 5B <=> Cobalt-precorrin 6. Cobalt-precorrin 5B + S-Adenosyl-L-methionine <=> Cobalt-precorrin 6 + S-Adenosyl-L-homocysteine (R07773, EC 2.1.1.195). Catalysed by cobalt-precorrin-5B (C1)-methyltransferase: HF520_11995.
Step 9: Cobalt-precorrin 6 <=> Cobalt-dihydro-precorrin 6. Cobalt-precorrin 6 + NADH + H+ <=> Cobalt-dihydro-precorrin 6 + NAD+ (R05812, EC 1.3.1.106). Catalysed by precorrin-6A/cobalt-precorrin-6A reductase: HF520_11965.
Step 10: Cobalt-dihydro-precorrin 6 <=> Cobalt-precorrin 7. Cobalt-dihydro-precorrin 6 + S-Adenosyl-L-methionine <=> Cobalt-precorrin 7 + S-Adenosyl-L-homocysteine + CO2 (R07774, EC 2.1.1.196). Catalysed by cobalt-precorrin-6B (C15)-methyltransferase: HF520_11985.
Step 11: Cobalt-precorrin 7 <=> Cobalt-precorrin 8. Cobalt-precorrin 7 + S-Adenosyl-L-methionine <=> Cobalt-precorrin 8 + S-Adenosyl-L-homocysteine (R07775, EC 2.1.1.289). Catalysed by cobalt-precorrin-7 (C5)-methyltransferase: HF520_11990.
Step 12: Cobalt-precorrin 8 <=> Cobyrinate (R05814, EC 5.4.99.60). Catalysed by precorrin-8X/cobalt-precorrin-8 methylmutase: HF520_12000.
Step 13: Cobyrinate <=> Cob(II)yrinate a,c diamide. Cobyrinate + 2 L-Glutamine + 2 ATP + 2 H2O <=> Cob(II)yrinate a,c diamide + 2 L-Glutamate + 2 ADP + 2 Orthophosphate (R05815, EC 6.3.5.11). Catalysed by cobyrinic acid a,c-diamide synthase: HF520_12020.

[Glycolysis (Embden-Meyerhof pathway), glucose => pyruvate (module M00001, complete in this genome)]
Step 1: alpha-D-Glucose <=> alpha-D-Glucose 6-phosphate. ATP + alpha-D-Glucose <=> ADP + alpha-D-Glucose 6-phosphate (R01786, EC 2.7.1.2). Catalysed by glucokinase: HF520_09265.
Step 2: alpha-D-Glucose 6-phosphate <=> D-Fructose 6-phosphate (R13199, EC 5.3.1.9). Catalysed by glucose-6-phosphate isomerase: HF520_14815.
Step 3: D-Fructose 6-phosphate <=> D-Fructose 1,6-bisphosphate. ATP + D-Fructose 6-phosphate <=> ADP + D-Fructose 1,6-bisphosphate (R00756, EC 2.7.1.11). Catalysed by 6-phosphofructokinase 1: pfkA (HF520_14525).
Step 4: D-Fructose 1,6-bisphosphate <=> Glycerone phosphate + D-Glyceraldehyde 3-phosphate (R01068, EC 4.1.2.13). Catalysed by fructose-bisphosphate aldolase, class II: fba (HF520_11600).
Step 5: Glycerone phosphate <=> D-Glyceraldehyde 3-phosphate. D-Glyceraldehyde 3-phosphate <=> Glycerone phosphate (R01015, EC 5.3.1.1). Catalysed by triosephosphate isomerase (TIM): HF520_00035, HF520_08780.
Step 6: D-Glyceraldehyde 3-phosphate <=> 3-Phospho-D-glyceroyl phosphate. D-Glyceraldehyde 3-phosphate + Orthophosphate + NAD+ <=> 3-Phospho-D-glyceroyl phosphate + NADH + H+ (R01061, EC 1.2.1.12). Catalysed by glyceraldehyde 3-phosphate dehydrogenase (phosphorylating): gap (HF520_00025).
Step 7: 3-Phospho-D-glyceroyl phosphate <=> 3-Phospho-D-glycerate. ATP + 3-Phospho-D-glycerate <=> ADP + 3-Phospho-D-glyceroyl phosphate (R01512, EC 2.7.2.3). Catalysed by phosphoglycerate kinase: HF520_00030.
Step 8: 3-Phospho-D-glycerate <=> 2-Phospho-D-glycerate. 2-Phospho-D-glycerate <=> 3-Phospho-D-glycerate (R01518, EC 5.4.2.12). Catalysed by 2,3-bisphosphoglycerate-independent phosphoglycerate mutase: HF520_00040.
Step 9: 2-Phospho-D-glycerate <=> Phosphoenolpyruvate. 2-Phospho-D-glycerate <=> Phosphoenolpyruvate + H2O (R00658, EC 4.2.1.11). Catalysed by enolase 1/2/3: eno (HF520_00045), eno (HF520_00055), eno (HF520_00115).
Step 10: Phosphoenolpyruvate <=> Pyruvate. ATP + Pyruvate <=> ADP + Phosphoenolpyruvate (R00200, EC 2.7.1.40). Catalysed by pyruvate kinase: pyk (HF520_00050), pyk (HF520_00110), pyk (HF520_14530).

[Lysine biosynthesis, DAP aminotransferase pathway, aspartate => lysine (module M00527, complete in this genome)]
Step 1: L-Aspartate <=> 4-Phospho-L-aspartate. ATP + L-Aspartate <=> ADP + 4-Phospho-L-aspartate (R00480, EC 2.7.2.4). Catalysed by aspartate kinase: HF520_06785, dapG (HF520_08850).
Step 2: 4-Phospho-L-aspartate <=> L-Aspartate 4-semialdehyde. L-Aspartate 4-semialdehyde + Orthophosphate + NADP+ <=> 4-Phospho-L-aspartate + NADPH + H+ (R02291, EC 1.2.1.11). Catalysed by aspartate-semialdehyde dehydrogenase: HF520_15060.
Step 3: L-Aspartate 4-semialdehyde <=> (2S,4S)-4-Hydroxy-2,3,4,5-tetrahydrodipicolinate. L-Aspartate 4-semialdehyde + Pyruvate <=> (2S,4S)-4-Hydroxy-2,3,4,5-tetrahydrodipicolinate + H2O (R10147, EC 4.3.3.7). Catalysed by 4-hydroxy-tetrahydrodipicolinate synthase: HF520_00100, HF520_15055.
Step 4: (2S,4S)-4-Hydroxy-2,3,4,5-tetrahydrodipicolinate <=> 2,3,4,5-Tetrahydrodipicolinate. 2,3,4,5-Tetrahydrodipicolinate + NAD+ + H2O <=> (2S,4S)-4-Hydroxy-2,3,4,5-tetrahydrodipicolinate + NADH + H+ (R04198, EC 1.17.1.8). Catalysed by 4-hydroxy-tetrahydrodipicolinate reductase: HF520_15050. Alternatively: 2,3,4,5-Tetrahydrodipicolinate + NADP+ + H2O <=> (2S,4S)-4-Hydroxy-2,3,4,5-tetrahydrodipicolinate + NADPH + H+ (R04199, EC 1.17.1.8). Catalysed by 4-hydroxy-tetrahydrodipicolinate reductase: HF520_15050.
Step 5: 2,3,4,5-Tetrahydrodipicolinate <=> LL-2,6-Diaminoheptanedioate. LL-2,6-Diaminoheptanedioate + 2-Oxoglutarate <=> 2,3,4,5-Tetrahydrodipicolinate + L-Glutamate + H2O (R07613, EC 2.6.1.83). Catalysed by LL-diaminopimelate aminotransferase: HF520_07195.
Step 6: LL-2,6-Diaminoheptanedioate <=> meso-2,6-Diaminoheptanedioate (R02735, EC 5.1.1.7). Catalysed by diaminopimelate epimerase: HF520_09805.
Step 7: meso-2,6-Diaminoheptanedioate <=> L-Lysine. meso-2,6-Diaminoheptanedioate <=> L-Lysine + CO2 (R00451, EC 4.1.1.20). Catalysed by diaminopimelate decarboxylase: lysA (HF520_06780).

[Reductive acetyl-CoA pathway (Wood-Ljungdahl pathway) (module M00377, complete in this genome)]
Step 1: CO2 <=> CO. CO + H2O + 2 Oxidized ferredoxin <=> CO2 + 2 Reduced ferredoxin + 2 H+ (R07157, EC 1.2.7.4). Catalysed by anaerobic carbon-monoxide dehydrogenase catalytic subunit: cooS (HF520_11320).
Step 2: From the substrate of step 1: CO2 <=> Formate. CO2 + Hydrogen <=> Formate (R12754, EC 1.17.98.5). Catalysed by formate dehydrogenase (hydrogenase) / hydrogen-dependent carbon dioxide reductase: fdhF (HF520_14630); iron hydrogenase HydA2: HF520_14645.
Step 3: Formate + Tetrahydrofolate <=> 10-Formyltetrahydrofolate. Tetrahydrofolate + Formate + ATP <=> ADP + Orthophosphate + 10-Formyltetrahydrofolate (R00943, EC 6.3.4.3). Catalysed by formate--tetrahydrofolate ligase: HF520_11310, HF520_12215.
Step 4: 10-Formyltetrahydrofolate <=> 5,10-Methenyltetrahydrofolate. 5,10-Methenyltetrahydrofolate + H2O <=> 10-Formyltetrahydrofolate + H+ (R01655, EC 3.5.4.9). Catalysed by methylenetetrahydrofolate dehydrogenase (NADP+) / methenyltetrahydrofolate cyclohydrolase: HF520_02340, HF520_11300; methenyltetrahydrofolate cyclohydrolase: HF520_11305.
Step 5: 5,10-Methenyltetrahydrofolate <=> 5,10-Methylenetetrahydrofolate. 5,10-Methylenetetrahydrofolate + NADP+ <=> 5,10-Methenyltetrahydrofolate + NADPH (R01220, EC 1.5.1.5). Catalysed by methylenetetrahydrofolate dehydrogenase (NADP+) / methenyltetrahydrofolate cyclohydrolase: HF520_02340, HF520_11300.
Step 6: 5,10-Methylenetetrahydrofolate <=> 5-Methyltetrahydrofolate. 5-Methyltetrahydrofolate + NAD+ <=> 5,10-Methylenetetrahydrofolate + NADH + H+ (R07168, EC 1.5.1.54). Catalysed by methylenetetrahydrofolate reductase (NADH): HF520_11290.
Step 7: CO + 5-Methyltetrahydrofolate => Tetrahydrofolate + Acetyl-CoA. 5-Methyltetrahydrofolate + Co(I) corrinoid protein + H+ <=> Methyl-Co(III) corrinoid protein + Tetrahydrofolate (R02289, EC 2.1.1.258). Catalysed by 5-methyltetrahydrofolate corrinoid/iron sulfur protein methyltransferase: HF520_08190, HF520_11265. Then: Acetyl-CoA + Co(I) corrinoid protein + H+ <=> CO + Methyl-Co(III) corrinoid protein + CoA (R08433, EC 2.3.1.169). Catalysed by acetyl-CoA synthase: cdhC (HF520_11260). Alternatively: Tetrahydrofolate + Acetyl-CoA <=> 5-Methyltetrahydrofolate + CoA + CO (R10243, EC 2.1.1.258, 2.3.1.169). Catalysed by acetyl-CoA decarbonylase/synthase, CODH/ACS complex subunit delta: HF520_11275; acetyl-CoA decarbonylase/synthase, CODH/ACS complex subunit gamma: HF520_11270; acetyl-CoA synthase: cdhC; 5-methyltetrahydrofolate corrinoid/iron sulfur protein methyltransferase: HF520_08190, HF520_11265.

[Shikimate pathway, phosphoenolpyruvate + erythrose-4P => chorismate (module M00022, complete in this genome)]
Step 1: Phosphoenolpyruvate + D-Erythrose 4-phosphate <=> 2-Dehydro-3-deoxy-D-arabino-heptonate 7-phosphate. Phosphoenolpyruvate + D-Erythrose 4-phosphate + H2O <=> 2-Dehydro-3-deoxy-D-arabino-heptonate 7-phosphate + Orthophosphate (R01826, EC 2.5.1.54). Catalysed by 3-deoxy-7-phosphoheptulonate synthase: aroF (HF520_02065), aroF (HF520_07880).
Step 2: 2-Dehydro-3-deoxy-D-arabino-heptonate 7-phosphate <=> 3-Dehydroquinate. 2-Dehydro-3-deoxy-D-arabino-heptonate 7-phosphate <=> 3-Dehydroquinate + Orthophosphate (R03083, EC 4.2.3.4). Catalysed by 3-dehydroquinate synthase: aroB (HF520_10210).
Step 3: 3-Dehydroquinate <=> 3-Dehydroshikimate. 3-Dehydroquinate <=> 3-Dehydroshikimate + H2O (R03084, EC 4.2.1.10). Catalysed by 3-dehydroquinate dehydratase II: aroQ (HF520_09390).
Step 4: 3-Dehydroshikimate <=> Shikimate. Shikimate + NADP+ <=> 3-Dehydroshikimate + NADPH + H+ (R02413, EC 1.1.1.25). Catalysed by shikimate dehydrogenase: aroE (HF520_09420).
Step 5: Shikimate <=> Shikimate 3-phosphate. ATP + Shikimate <=> ADP + Shikimate 3-phosphate (R02412, EC 2.7.1.71). Catalysed by shikimate kinase: HF520_09395.
Step 6: Shikimate 3-phosphate <=> 5-O-(1-Carboxyvinyl)-3-phosphoshikimate. Phosphoenolpyruvate + Shikimate 3-phosphate <=> Orthophosphate + 5-O-(1-Carboxyvinyl)-3-phosphoshikimate (R03460, EC 2.5.1.19). Catalysed by 3-phosphoshikimate 1-carboxyvinyltransferase: aroA (HF520_10205).
Step 7: 5-O-(1-Carboxyvinyl)-3-phosphoshikimate <=> Chorismate. 5-O-(1-Carboxyvinyl)-3-phosphoshikimate <=> Chorismate + Orthophosphate (R01714, EC 4.2.3.5). Catalysed by chorismate synthase: aroC (HF520_10215).

[UDP-MurNAc biosynthesis, Fru-6P => UDP-MurNAc (module M00995, complete in this genome)]
Step 1: D-Fructose 6-phosphate <=> D-Glucosamine 6-phosphate. L-Glutamine + D-Fructose 6-phosphate <=> L-Glutamate + D-Glucosamine 6-phosphate (R00768, EC 2.6.1.16). Catalysed by glutamine---fructose-6-phosphate transaminase (isomerizing): glmS (HF520_12495).
Step 2: D-Glucosamine 6-phosphate <=> alpha-D-Glucosamine 1-phosphate. alpha-D-Glucosamine 1-phosphate <=> D-Glucosamine 6-phosphate (R02060, EC 5.4.2.10). Catalysed by phosphoglucosamine mutase: HF520_12500.
Step 3: alpha-D-Glucosamine 1-phosphate <=> N-Acetyl-alpha-D-glucosamine 1-phosphate. Acetyl-CoA + alpha-D-Glucosamine 1-phosphate <=> CoA + N-Acetyl-alpha-D-glucosamine 1-phosphate (R05332, EC 2.3.1.157). Catalysed by bifunctional UDP-N-acetylglucosamine pyrophosphorylase / glucosamine-1-phosphate N-acetyltransferase: glmU (HF520_14130).
Step 4: N-Acetyl-alpha-D-glucosamine 1-phosphate <=> UDP-N-acetyl-alpha-D-glucosamine. UTP + N-Acetyl-alpha-D-glucosamine 1-phosphate <=> Diphosphate + UDP-N-acetyl-alpha-D-glucosamine (R00416, EC 2.7.7.23). Catalysed by bifunctional UDP-N-acetylglucosamine pyrophosphorylase / glucosamine-1-phosphate N-acetyltransferase: glmU.
Step 5: UDP-N-acetyl-alpha-D-glucosamine <=> UDP-N-acetyl-3-(1-carboxyvinyl)-D-glucosamine. Phosphoenolpyruvate + UDP-N-acetyl-alpha-D-glucosamine <=> UDP-N-acetyl-3-(1-carboxyvinyl)-D-glucosamine + Orthophosphate (R00660, EC 2.5.1.7). Catalysed by UDP-N-acetylglucosamine 1-carboxyvinyltransferase: murA (HF520_10060), murA (HF520_12485).
Step 6: UDP-N-acetyl-3-(1-carboxyvinyl)-D-glucosamine <=> UDP-N-acetylmuramate. UDP-N-acetylmuramate + NAD+ <=> UDP-N-acetyl-3-(1-carboxyvinyl)-D-glucosamine + NADH + H+ (R03191, EC 1.3.1.98). Catalysed by UDP-N-acetylmuramate dehydrogenase: murB (HF520_14490). Alternatively: UDP-N-acetylmuramate + NADP+ <=> UDP-N-acetyl-3-(1-carboxyvinyl)-D-glucosamine + NADPH + H+ (R03192, EC 1.3.1.98). Catalysed by UDP-N-acetylmuramate dehydrogenase: murB.

[Threonine biosynthesis, aspartate => homoserine => threonine (module M00018, complete in this genome)]
Step 1: L-Aspartate <=> 4-Phospho-L-aspartate. Reaction R00480 (HF520_06785, dapG), as in step 1 of module M00527.
Step 2: 4-Phospho-L-aspartate <=> L-Aspartate 4-semialdehyde. Reaction R02291 (HF520_15060), as in step 2 of module M00527.
Step 3: L-Aspartate 4-semialdehyde <=> L-Homoserine. L-Homoserine + NAD+ <=> L-Aspartate 4-semialdehyde + NADH + H+ (R01773, EC 1.1.1.3). Catalysed by homoserine dehydrogenase: HF520_05090. Alternatively: L-Homoserine + NADP+ <=> L-Aspartate 4-semialdehyde + NADPH + H+ (R01775, EC 1.1.1.3). Catalysed by homoserine dehydrogenase: HF520_05090.
Step 4: L-Homoserine <=> O-Phospho-L-homoserine. ATP + L-Homoserine <=> ADP + O-Phospho-L-homoserine (R01771, EC 2.7.1.39). Catalysed by homoserine kinase: HF520_06100.
Step 5: O-Phospho-L-homoserine <=> L-Threonine. O-Phospho-L-homoserine + H2O <=> L-Threonine + Orthophosphate (R01466, EC 4.2.3.1). Catalysed by threonine synthase: HF520_06095.

[Pentose phosphate pathway, non-oxidative phase, fructose-6P => ribose-5P (module M00007, complete in this genome)]
Step 1: D-Fructose 6-phosphate + D-Glyceraldehyde 3-phosphate <=> D-Erythrose 4-phosphate + D-Xylulose 5-phosphate (R01067, EC 2.2.1.1). Catalysed by transketolase: tkt (HF520_08765), HF520_14355, HF520_14360.
Step 2: D-Erythrose 4-phosphate + D-Fructose 6-phosphate <=> Sedoheptulose 7-phosphate + D-Glyceraldehyde 3-phosphate. Sedoheptulose 7-phosphate + D-Glyceraldehyde 3-phosphate <=> D-Erythrose 4-phosphate + D-Fructose 6-phosphate (R08575, EC 2.2.1.2). Catalysed by transaldolase: HF520_00295, fsa (HF520_03485), fsa (HF520_08770).
Step 3: Sedoheptulose 7-phosphate + D-Glyceraldehyde 3-phosphate <=> D-Ribose 5-phosphate + D-Xylulose 5-phosphate (R01641, EC 2.2.1.1). Catalysed by transketolase: tkt, HF520_14355, HF520_14360.
Step 4: D-Xylulose 5-phosphate <=> D-Ribulose 5-phosphate. D-Ribulose 5-phosphate <=> D-Xylulose 5-phosphate (R01529, EC 5.1.3.1). Catalysed by ribulose-phosphate 3-epimerase: HF520_09730.
Step 5: D-Ribulose 5-phosphate <=> D-Ribose 5-phosphate. D-Ribose 5-phosphate <=> D-Ribulose 5-phosphate (R01056, EC 5.3.1.6). Catalysed by ribose 5-phosphate isomerase B: rpiB (HF520_08775), rpiB (HF520_14265).

[Coenzyme A biosynthesis, pantothenate => CoA (module M00120, complete in this genome)]
Step 1: Pantothenate <=> D-4'-Phosphopantothenate. ATP + Pantothenate <=> ADP + D-4'-Phosphopantothenate (R03018, EC 2.7.1.33). Catalysed by type III pantothenate kinase: HF520_12710.
Step 2: D-4'-Phosphopantothenate <=> (R)-4'-Phosphopantothenoyl-L-cysteine. CTP + D-4'-Phosphopantothenate + L-Cysteine <=> CMP + Diphosphate + (R)-4'-Phosphopantothenoyl-L-cysteine (R04231, EC 6.3.2.5). Catalysed by phosphopantothenoylcysteine decarboxylase / phosphopantothenate---cysteine ligase: coaBC (HF520_09785).
Step 3: (R)-4'-Phosphopantothenoyl-L-cysteine <=> Pantetheine 4'-phosphate. (R)-4'-Phosphopantothenoyl-L-cysteine <=> Pantetheine 4'-phosphate + CO2 (R03269, EC 4.1.1.36). Catalysed by phosphopantothenoylcysteine decarboxylase / phosphopantothenate---cysteine ligase: coaBC.
Step 4: Pantetheine 4'-phosphate <=> Dephospho-CoA. ATP + Pantetheine 4'-phosphate <=> Diphosphate + Dephospho-CoA (R03035, EC 2.7.7.3). Catalysed by pantetheine-phosphate adenylyltransferase: coaD (HF520_09690).
Step 5: Dephospho-CoA <=> CoA. ATP + Dephospho-CoA <=> ADP + CoA (R00130, EC 2.7.1.24). Catalysed by dephospho-CoA kinase: HF520_02800.

[Galacturonate degradation, bacteria, galacturonate => pyruvate + glyceraldehyde-3P (module M00631, complete in this genome)]
Step 1: D-Galacturonate <=> D-Tagaturonate (R01983, EC 5.3.1.12). Catalysed by glucuronate isomerase: uxaC (HF520_02585).
Step 2: D-Tagaturonate <=> D-Altronate. D-Altronate + NAD+ <=> D-Tagaturonate + NADH + H+ (R02555, EC 1.1.1.58). Catalysed by tagaturonate reductase: HF520_01955.
Step 3: D-Altronate <=> 2-Dehydro-3-deoxy-D-gluconate. D-Altronate <=> 2-Dehydro-3-deoxy-D-gluconate + H2O (R01540, EC 4.2.1.7). Catalysed by altronate hydrolase: HF520_01960.
Step 4: 2-Dehydro-3-deoxy-D-gluconate <=> 2-Dehydro-3-deoxy-6-phospho-D-gluconate. ATP + 2-Dehydro-3-deoxy-D-gluconate <=> ADP + 2-Dehydro-3-deoxy-6-phospho-D-gluconate (R01541, EC 2.7.1.45). Catalysed by 2-dehydro-3-deoxygluconokinase: HF520_02575.
Step 5: 2-Dehydro-3-deoxy-6-phospho-D-gluconate <=> Pyruvate + D-Glyceraldehyde 3-phosphate. 2-Dehydro-3-deoxy-6-phospho-D-gluconate <=> D-Glyceraldehyde 3-phosphate + Pyruvate (R05605, EC 4.1.2.14). Catalysed by 2-dehydro-3-deoxyphosphogluconate aldolase / (4S)-4-hydroxy-2-oxoglutarate aldolase: eda (HF520_02570).

[Polyamine biosynthesis, arginine => agmatine => putrescine => spermidine (module M00133, complete in this genome)]
Step 1: L-Arginine <=> Agmatine. L-Arginine <=> Agmatine + CO2 (R00566, EC 4.1.1.19). Catalysed by arginine decarboxylase: HF520_03705, HF520_14025.
Step 2: Agmatine <=> Putrescine. Agmatine + H2O <=> Putrescine + Urea (R01157, EC 3.5.3.11). Catalysed by agmatinase: speB (HF520_03720).
Step 3: New starting compound: S-Adenosyl-L-methionine <=> S-Adenosylmethioninamine. S-Adenosyl-L-methionine + H+ <=> S-Adenosylmethioninamine + CO2 (R00178, EC 4.1.1.50). Catalysed by S-adenosylmethionine decarboxylase: speD (HF520_03710).
Step 4: S-Adenosylmethioninamine + Putrescine <=> Spermidine. S-Adenosylmethioninamine + Putrescine <=> 5'-Methylthioadenosine + Spermidine (R01920, EC 2.5.1.16). Catalysed by spermidine synthase: speE (HF520_03715).

[Leucine biosynthesis, 2-oxoisovalerate => 2-oxoisocaproate (module M00432, complete in this genome)]
Step 1: 3-Methyl-2-oxobutanoic acid + Acetyl-CoA <=> alpha-Isopropylmalate. alpha-Isopropylmalate + CoA <=> Acetyl-CoA + 3-Methyl-2-oxobutanoic acid + H2O (R01213, EC 2.3.3.13). Catalysed by 2-isopropylmalate synthase: leuA (HF520_02250).
Step 2: alpha-Isopropylmalate => (2R,3S)-3-Isopropylmalate. alpha-Isopropylmalate <=> 2-Isopropylmaleate + H2O (R03968, EC 4.2.1.33). Catalysed by 3-isopropylmalate/(R)-2-methylmalate dehydratase large subunit: leuC (HF520_02255); 3-isopropylmalate/(R)-2-methylmalate dehydratase small subunit: leuD (HF520_02260). Then: (2R,3S)-3-Isopropylmalate <=> 2-Isopropylmaleate + H2O (R04001, EC 4.2.1.33). Catalysed by 3-isopropylmalate/(R)-2-methylmalate dehydratase large subunit: leuC; 3-isopropylmalate/(R)-2-methylmalate dehydratase small subunit: leuD.
Step 3: (2R,3S)-3-Isopropylmalate <=> 4-Methyl-2-oxopentanoate. (2R,3S)-3-Isopropylmalate + NAD+ <=> (2S)-2-Isopropyl-3-oxosuccinate + NADH + H+ (R04426, EC 1.1.1.85). Catalysed by 3-isopropylmalate dehydrogenase: leuB (HF520_00415), leuB (HF520_02265). Then: 4-Methyl-2-oxopentanoate + CO2 <=> (2S)-2-Isopropyl-3-oxosuccinate (R01652). Non-enzymatic.

[Fatty acid biosynthesis, initiation (module M00082, complete in this genome)]
Step 1: Acetyl-CoA <=> Malonyl-CoA. ATP + Acetyl-CoA + HCO3- <=> ADP + Orthophosphate + Malonyl-CoA (R00742, EC 6.4.1.2). Catalysed by acetyl-CoA carboxylase, biotin carboxylase subunit: HF520_05595, HF520_05855; acetyl-CoA carboxylase carboxyl transferase subunit alpha: HF520_05845; acetyl-CoA carboxylase carboxyl transferase subunit beta: HF520_05850; acetyl-CoA carboxylase biotin carboxyl carrier protein: HF520_05590, accB (HF520_05865).
Step 2: Malonyl-CoA <=> Malonyl-[acyl-carrier protein]. Malonyl-CoA + Acyl-carrier protein <=> CoA + Malonyl-[acyl-carrier protein] (R01626, EC 2.3.1.39). Catalysed by [acyl-carrier-protein] S-malonyltransferase: fabD (HF520_05880).
Step 3: From the substrate of step 1: Acetyl-CoA <=> Acetyl-[acyl-carrier protein]. Reaction R01624. No gene is listed for this step.
Step 4: Acetyl-[acyl-carrier protein] + Malonyl-[acyl-carrier protein] <=> Acetoacetyl-[acp]. Reaction R04355 (fabF), as in step 1 of module M00083.
* Alternative to steps 3-4: Acetyl-CoA + Malonyl-[acyl-carrier protein] <=> Acetoacetyl-[acp]. Acetyl-CoA + Malonyl-[acyl-carrier protein] <=> Acetoacetyl-[acp] + CoA + CO2 (R10707, EC 2.3.1.180). Catalysed by 3-oxoacyl-[acyl-carrier-protein] synthase III: HF520_05895.

[Pyruvate oxidation, pyruvate => acetyl-CoA (module M00307, complete in this genome)]
Step 1: Pyruvate + Thiamin diphosphate => 2-(alpha-Hydroxyethyl)thiamine diphosphate. Pyruvate + Thiamin diphosphate <=> 2-(alpha-Hydroxyethyl)thiamine diphosphate + CO2 (R00014, EC 2.2.1.6). Catalysed by acetolactate synthase I/II/III large subunit: ilvB (HF520_05040).
Step 2: 2-(alpha-Hydroxyethyl)thiamine diphosphate + Enzyme N6-(lipoyl)lysine => [Dihydrolipoyllysine-residue acetyltransferase] S-acetyldihydrolipoyllysine + Thiamin diphosphate. Reaction R03270. No gene is listed for this step.
Step 3: [Dihydrolipoyllysine-residue acetyltransferase] S-acetyldihydrolipoyllysine => Acetyl-CoA + Enzyme N6-(dihydrolipoyl)lysine. Reaction R02569. No gene is listed for this step.
* Alternative to steps 1-3: Pyruvate <=> Acetyl-CoA. Pyruvate + CoA + NAD+ <=> Acetyl-CoA + CO2 + NADH + H+ (R00209, EC 1.2.1.104). Catalysed by dihydrolipoyl dehydrogenase: lpdA (HF520_11285). Alternatively: 2 Reduced ferredoxin + Acetyl-CoA + CO2 + 2 H+ <=> 2 Oxidized ferredoxin + Pyruvate + CoA (R01196, EC 1.2.7.1). Catalysed by pyruvate-ferredoxin/flavodoxin oxidoreductase: nifJ (HF520_10185). Alternatively: Pyruvate + CoA + Oxidized flavodoxin <=> Acetyl-CoA + CO2 + Reduced flavodoxin (R10866, EC 1.2.8.1). Catalysed by pyruvate-ferredoxin/flavodoxin oxidoreductase: nifJ.
Step 4: Enzyme N6-(dihydrolipoyl)lysine <=> Enzyme N6-(lipoyl)lysine. Enzyme N6-(dihydrolipoyl)lysine + NAD+ <=> Enzyme N6-(lipoyl)lysine + NADH + H+ (R07618, EC 1.8.1.4). Catalysed by dihydrolipoyl dehydrogenase: lpdA.

[Glycogen biosynthesis, glucose-1P => glycogen/starch (module M00854, complete in this genome)]
Step 1: D-Glucose 1-phosphate <=> UDP-glucose. UTP + D-Glucose 1-phosphate <=> Diphosphate + UDP-glucose (R00289, EC 2.7.7.9). Catalysed by UTP--glucose-1-phosphate uridylyltransferase: galU (HF520_10495), galU (HF520_10580).
Step 2: UDP-glucose <=> Amylose. Reaction R00292. No gene is listed for this step.
Step 3: From the substrate of step 1: D-Glucose 1-phosphate <=> ADP-glucose. ATP + D-Glucose 1-phosphate <=> Diphosphate + ADP-glucose (R00948, EC 2.7.7.27). Catalysed by glucose-1-phosphate adenylyltransferase: HF520_02105, glgD (HF520_02110).
Step 4: ADP-glucose <=> Amylose. ADP-glucose + Amylose <=> ADP + Amylose (R02421, EC 2.4.1.21). Catalysed by starch synthase: glgA (HF520_02115).
Step 5: Amylose <=> Starch (R02110, EC 2.4.1.18). Catalysed by 1,4-alpha-glucan branching enzyme: glgB (HF520_02100).

[Thiamine salvage pathway, HMP/HET => TMP (module M00899, complete in this genome)]
Step 1: 5-(2-Hydroxyethyl)-4-methylthiazole <=> 4-Methyl-5-(2-phosphooxyethyl)thiazole. ATP + 5-(2-Hydroxyethyl)-4-methylthiazole <=> ADP + 4-Methyl-5-(2-phosphooxyethyl)thiazole (R04448, EC 2.7.1.50). Catalysed by hydroxyethylthiazole kinase: thiM (HF520_05235).
